One subsystem of AAA044N04Balanced (celawson87/reverseEcology), a genome-scale metabolic model of an organism or community that the file does not name: 7 reactions and 4 genes.

- ATP + 4--cytidine5-diphospho-2-C-methyl-D-erythritol <-> ADP + 2-phospho-4--cytidine5-diphospho-2-C-methyl-D-erythritol in the cytoplasm. ATP: 4-(Cytidine 5'-diphospho)-2-C-methyl-D-erythritol (EC 2.7.1.148), encoded by kb|g.236173.CDS.780.
- 2-phospho-4--cytidine5-diphospho-2-C-methyl-D-erythritol <-> 2-C-methyl-D-erythritol2-4-cyclodiphosphate + CMP in the cytoplasm. 2-Phospho-4-(cytidine 5'-diphospho)-2-C-methyl-D-erythritol (EC 4.6.1.12), encoded by kb|g.236173.CDS.737.
- NADP + 2-C-methyl-D-erythritol4-phosphate <-> H+ + NADPH + 1-deoxy-D-xylulose5-phosphate in the cytoplasm. 1-Deoxy-D-xylulose-5-phosphate isomeroreductase (EC 1.1.1.267), encoded by kb|g.236173.CDS.285.
- H+ + NADPH + 1-Hydroxy-2-methyl-2-butenyl 4-diphosphate -> Isopentenyldiphosphate + H2O + NADP in the cytoplasm. isopentenyl-diphosphate:NAD(P)+ oxidoreductase (EC 1.17.1.2), encoded by kb|g.236173.CDS.809.
- H2O + NADP + DMAPP -> H+ + NADPH + 1-Hydroxy-2-methyl-2-butenyl 4-diphosphate in the cytoplasm. dimethyallyl diphosphate:NADP+ oxidoreductase (EC 1.17.1.2), encoded by kb|g.236173.CDS.809.
- H+ + NADH + 1-Hydroxy-2-methyl-2-butenyl 4-diphosphate -> Isopentenyldiphosphate + NAD + H2O in the cytoplasm. 1-hydroxy-2-methyl-2-(E)-butenyl 4-diphosphate reductase (ipdp) (EC 1.17.1.2), encoded by kb|g.236173.CDS.809.
- H+ + NADH + 1-Hydroxy-2-methyl-2-butenyl 4-diphosphate -> NAD + H2O + DMAPP in the cytoplasm. 1-hydroxy-2-methyl-2-(E)-butenyl 4-diphosphate reductase (dmpp) (EC 1.17.1.2), encoded by kb|g.236173.CDS.809.

Genes: kb|g.236173.CDS.737, kb|g.236173.CDS.780, kb|g.236173.CDS.809, kb|g.236173.CDS.285

Subsystem: polyprenyl synthesis|Nonmevalonate Branch of Isoprenoid Biosynthesis|Isoprenoid Biosynthesis